A KEGG organism pathway
Organism: Mycolicibacterium smegmatis MC2 155 (Prokaryotes > Bacteria > Actinomycetota > Mycolicibacterium) (part 4 of 10)
The steps and any description are KEGG's general ones. This genome's genes are matched to them by orthology.

Reaction sequence 41
3. Rhamnosyl-N-acetyl-glucosaminyl-decaprenyl diphosphate + UDP-alpha-D-galactofuranose <=> Glycolipid 3. UDP-alpha-D-galactofuranose + Rhamnosyl-N-acetyl-glucosaminyl-decaprenyl diphosphate <=> UDP + Glycolipid 3 (R12078, EC 2.4.1.287). Catalysed by rhamnopyranosyl-N-acetylglucosaminyl-diphospho-decaprenol beta-1,3/1,4-galactofuranosyltransferase: MSMEI_6199.
4. Glycolipid 3 <=> Glycolipid 4. UDP-alpha-D-galactofuranose + Glycolipid 3 <=> UDP + Glycolipid 4 (R12079, EC 2.4.1.287). Catalysed by rhamnopyranosyl-N-acetylglucosaminyl-diphospho-decaprenol beta-1,3/1,4-galactofuranosyltransferase: MSMEI_6199.
5. Glycolipid 4 <=> Glycolipid 5. UDP-alpha-D-galactofuranose + Glycolipid 4 <=> UDP + Glycolipid 5 (R12080, EC 2.4.1.288). Catalysed by galactofuranosylgalactofuranosylrhamnosyl-N-acetylglucosaminyl-diphospho-decaprenol beta-1,5/1,6-galactofuranosyltransferase: MSMEI_6235.

Reaction sequence 42
1. L-Glutamate <=> 4-Aminobutanoate. L-Glutamate <=> 4-Aminobutanoate + CO2 (R00261, EC 4.1.1.15). Catalysed by glutamate decarboxylase: gadB.
2. 4-Aminobutanoate <=> Succinate semialdehyde. 4-Aminobutanoate + 2-Oxoglutarate <=> Succinate semialdehyde + L-Glutamate (R01648, EC 2.6.1.19). Catalysed by 4-aminobutyrate aminotransferase: MSMEI_2427; 4-aminobutyrate aminotransferase / (S)-3-amino-2-methylpropionate transaminase / 5-aminovalerate transaminase: gabT (MSMEI_0566), gabT (MSMEI_2885), gabT (MSMEI_6505).
3. Succinate semialdehyde <=> Succinate. Succinate semialdehyde + NAD+ + H2O <=> Succinate + NADH + H+ (R00713, EC 1.2.1.16). Catalysed by succinate-semialdehyde dehydrogenase / glutarate-semialdehyde dehydrogenase: MSMEI_0567, MSMEI_2428, MSMEI_2932, MSMEI_5386, gabD2 (MSMEI_5752), MSMEI_6284, MSMEI_6521. Alternatively: Succinate semialdehyde + NADP+ + H2O <=> Succinate + NADPH + H+ (R00714, EC 1.2.1.16, 1.2.1.79). Catalysed by succinate-semialdehyde dehydrogenase / glutarate-semialdehyde dehydrogenase: MSMEI_0567, MSMEI_2428, MSMEI_2932, MSMEI_5386, gabD2, MSMEI_6284, MSMEI_6521.

Reaction sequence 43
1. IMP <=> N6-(1,2-Dicarboxyethyl)-AMP. GTP + IMP + L-Aspartate <=> GDP + Orthophosphate + N6-(1,2-Dicarboxyethyl)-AMP (R01135, EC 6.3.4.4). Catalysed by adenylosuccinate synthase: purA (MSMEI_0743).
2. N6-(1,2-Dicarboxyethyl)-AMP <=> AMP. N6-(1,2-Dicarboxyethyl)-AMP <=> Fumarate + AMP (R01083, EC 4.3.2.2). Catalysed by adenylosuccinate lyase: purB.
3. AMP <=> ADP. ATP + AMP <=> 2 ADP (R00127, EC 2.7.4.3). Catalysed by adenylate kinase: adk (MSMEI_1448).
4. ADP <=> ATP. ATP + NDP <=> ADP + Nucleoside triphosphate (R00331, EC 2.7.4.6). Catalysed by nucleoside-diphosphate kinase: MSMEI_4510.

Reaction sequence 44
1. beta-D-Glucose 6-phosphate <=> D-Glucono-1,5-lactone 6-phosphate. Reaction R02736 (MSMEI_0307, zwf), as in step 1 of reaction sequence 6.
2. D-Glucono-1,5-lactone 6-phosphate <=> 6-Phospho-D-gluconate. Reaction R02035 (pgl), as in step 2 of reaction sequence 6.
3. 6-Phospho-D-gluconate <=> 2-Dehydro-3-deoxy-6-phospho-D-gluconate. 6-Phospho-D-gluconate <=> 2-Dehydro-3-deoxy-6-phospho-D-gluconate + H2O (R02036, EC 4.2.1.12). Catalysed by phosphogluconate dehydratase: MSMEI_0306.
4. 2-Dehydro-3-deoxy-6-phospho-D-gluconate <=> D-Glyceraldehyde 3-phosphate + Pyruvate (R05605, EC 4.1.2.14). Catalysed by 2-dehydro-3-deoxyphosphogluconate aldolase / (4S)-4-hydroxy-2-oxoglutarate aldolase: MSMEI_0305, MSMEI_3700.

Reaction sequence 45
1. alpha-D-Glucose <=> alpha-D-Glucose 6-phosphate. Reaction R01786 (MSMEI_1324), as in step 1 of reaction sequence 8. Alternatively: Reaction R02189 (ppgK), as in step 1 of reaction sequence 8.
2. alpha-D-Glucose 6-phosphate <=> D-Glucose 1-phosphate. D-Glucose 1-phosphate <=> alpha-D-Glucose 6-phosphate (R00959, EC 5.4.2.2). Catalysed by phosphoglucomutase: pgmA (MSMEI_2087).
3. D-Glucose 1-phosphate <=> UDP-glucose. UTP + D-Glucose 1-phosphate <=> Diphosphate + UDP-glucose (R00289, EC 2.7.7.9). Catalysed by UTP--glucose-1-phosphate uridylyltransferase: galU (MSMEI_5321).

Reaction sequence 46
1. Glycine + Lipoylprotein <=> [Protein]-S8-aminomethyldihydrolipoyllysine + CO2 (R03425, EC 1.4.4.2). Catalysed by glycine cleavage system P protein (glycine dehydrogenase): gcvP (MSMEI_3557).
2. [Protein]-S8-aminomethyldihydrolipoyllysine + Tetrahydrofolate <=> Dihydrolipoylprotein + 5,10-Methylenetetrahydrofolate + Ammonia (R04125, EC 2.1.2.10). Catalysed by glycine cleavage system T protein (aminomethyltransferase): gcvT (MSMEI_4177).
3. Dihydrolipoylprotein <=> Lipoylprotein. Dihydrolipoylprotein + NAD+ <=> Lipoylprotein + NADH + H+ (R03815, EC 1.8.1.4). Catalysed by dihydrolipoyl dehydrogenase: lpd.
4. From the substrate of step 2: Glycine + Tetrahydrofolate <=> Ammonia + 5,10-Methylenetetrahydrofolate. Glycine + Tetrahydrofolate + NAD+ <=> 5,10-Methylenetetrahydrofolate + Ammonia + CO2 + NADH + H+ (R01221, EC 1.4.1.27). Catalysed by glycine cleavage system P protein (glycine dehydrogenase): gcvP; dihydrolipoyl dehydrogenase: lpd; glycine cleavage system T protein (aminomethyltransferase): gcvT; glycine cleavage system H protein: gcvH (MSMEI_3562).

Reaction sequence 47
1. D-Galactose <=> alpha-D-Galactose (R10619, EC 5.1.3.3). Catalysed by aldose 1-epimerase: MSMEI_0701.
2. alpha-D-Galactose <=> alpha-D-Galactose 1-phosphate. ATP + alpha-D-Galactose <=> ADP + alpha-D-Galactose 1-phosphate (R01092, EC 2.7.1.6). Catalysed by galactokinase: galK (MSMEI_3606).
3. alpha-D-Galactose 1-phosphate + UDP-glucose <=> UDP-alpha-D-galactose + D-Glucose 1-phosphate. UDP-glucose + alpha-D-Galactose 1-phosphate <=> D-Glucose 1-phosphate + UDP-alpha-D-galactose (R00955, EC 2.7.7.12). Catalysed by UDPglucose--hexose-1-phosphate uridylyltransferase: galTa (MSMEI_3605).
4. UDP-alpha-D-galactose <=> UDP-glucose. UDP-glucose <=> UDP-alpha-D-galactose (R00291, EC 5.1.3.2). Catalysed by UDP-glucose 4-epimerase: MSMEI_0922, MSMEI_5824, MSMEI_5983.

Reaction sequence 48
1. 3-Methyl-2-oxobutanoic acid + Acetyl-CoA <=> alpha-Isopropylmalate. alpha-Isopropylmalate + CoA <=> Acetyl-CoA + 3-Methyl-2-oxobutanoic acid + H2O (R01213, EC 2.3.3.13). Catalysed by 2-isopropylmalate synthase: leuA (MSMEI_6108).
2. alpha-Isopropylmalate => (2R,3S)-3-Isopropylmalate. alpha-Isopropylmalate <=> 2-Isopropylmaleate + H2O (R03968, EC 4.2.1.33). Catalysed by 3-isopropylmalate/(R)-2-methylmalate dehydratase large subunit: leuC (MSMEI_2327), MSMEI_2445, MSMEI_6671; 3-isopropylmalate/(R)-2-methylmalate dehydratase small subunit: leuD (MSMEI_2328), MSMEI_2444, MSMEI_6670. Then: (2R,3S)-3-Isopropylmalate <=> 2-Isopropylmaleate + H2O (R04001, EC 4.2.1.33). Catalysed by 3-isopropylmalate/(R)-2-methylmalate dehydratase large subunit: leuC, MSMEI_2445, MSMEI_6671; 3-isopropylmalate/(R)-2-methylmalate dehydratase small subunit: leuD, MSMEI_2444, MSMEI_6670.
3. (2R,3S)-3-Isopropylmalate <=> 4-Methyl-2-oxopentanoate. (2R,3S)-3-Isopropylmalate + NAD+ <=> (2S)-2-Isopropyl-3-oxosuccinate + NADH + H+ (R04426, EC 1.1.1.85). Catalysed by 3-isopropylmalate dehydrogenase: leuB (MSMEI_2319), MSMEI_3200. Then: 4-Methyl-2-oxopentanoate + CO2 <=> (2S)-2-Isopropyl-3-oxosuccinate (R01652). Non-enzymatic.

Reaction sequence 49
1. D-Glucose 1-phosphate <=> dTDP-glucose. dTTP + D-Glucose 1-phosphate <=> Diphosphate + dTDP-glucose (R02328, EC 2.7.7.24). Catalysed by glucose-1-phosphate thymidylyltransferase: rmlA (MSMEI_0377), rmlA (MSMEI_5822).
2. dTDP-glucose <=> dTDP-4-oxo-6-deoxy-D-glucose. dTDP-glucose <=> dTDP-4-oxo-6-deoxy-D-glucose + H2O (R06513, EC 4.2.1.46). Catalysed by dTDP-glucose 4,6-dehydratase: rmlB (MSMEI_1476).
3. dTDP-4-oxo-6-deoxy-D-glucose <=> dTDP-4-dehydro-beta-L-rhamnose (R06514, EC 5.1.3.13). Catalysed by dTDP-4-dehydrorhamnose 3,5-epimerase: rmlC (MSMEI_1475), MSMEI_5815.
4. dTDP-4-dehydro-beta-L-rhamnose <=> dTDP-L-rhamnose. dTDP-L-rhamnose + NADP+ <=> dTDP-4-dehydro-beta-L-rhamnose + NADPH + H+ (R02777, EC 1.1.1.133). Catalysed by dTDP-4-dehydrorhamnose reductase: rmlD (MSMEI_1782).

Reaction sequence 50 (genes listed for only part of it)
1. D-Glucose 1-phosphate <=> UDP-glucose. Reaction R00289 (galU), as in step 3 of reaction sequence 45.
2. UDP-glucose <=> Amylose. UDP-glucose + Amylose <=> UDP + Amylose (R00292, EC 2.4.1.11). Catalysed by glycogen synthase: MSMEI_2288.
3. From the substrate of step 1: D-Glucose 1-phosphate <=> ADP-glucose. ATP + D-Glucose 1-phosphate <=> Diphosphate + ADP-glucose (R00948, EC 2.7.7.27). Catalysed by glucose-1-phosphate adenylyltransferase: glgC (MSMEI_4953).
4. ADP-glucose <=> Amylose. Reaction R02421. No gene is listed for this step.
5. Amylose <=> Starch (R02110, EC 2.4.1.18). Catalysed by 1,4-alpha-glucan branching enzyme: MSMEI_4790; 1,4-alpha-glucan branching enzyme: MSMEI_2289.

Reaction sequence 51
1. Octanoyl-[acp] <=> [Lipoyl-carrier protein E2]-N6-octanoyl-L-lysine. Octanoyl-[acp] + Lipoyl-carrier protein E2 <=> [Lipoyl-carrier protein E2]-N6-octanoyl-L-lysine + Acyl-carrier protein (R12427, EC 2.3.1.181). Catalysed by lipoyl(octanoyl) transferase: lipB (MSMEI_4184).
2. [Lipoyl-carrier protein E2]-N6-octanoyl-L-lysine <=> Enzyme N6-(dihydrolipoyl)lysine. [Lipoyl-carrier protein E2]-N6-octanoyl-L-lysine + [Fe-S] cluster scaffold protein carrying a [4Fe-4S]2+ cluster + 2 S-Adenosyl-L-methionine + 2 Reduced [2Fe-2S] ferredoxin + 8 H+ <=> Enzyme N6-(dihydrolipoyl)lysine + [Fe-S] cluster scaffold protein + 2 Hydrogen sulfide + 4 Fe2+ + 2 L-Methionine + 2 5'-Deoxyadenosine + 2 Oxidized [2Fe-2S] ferredoxin (R12423, EC 2.8.1.8). Catalysed by lipoyl synthase: lipA (MSMEI_4185).
3. From the substrate of step 1: Octanoyl-[acp] <=> [Glycine cleavage system H]-N6-octanoyl-L-lysine. Octanoyl-[acp] + Glycine cleavage system H <=> [Glycine cleavage system H]-N6-octanoyl-L-lysine + Acyl-carrier protein (R12428, EC 2.3.1.181). Catalysed by lipoyl(octanoyl) transferase: lipB.
4. [Glycine cleavage system H]-N6-octanoyl-L-lysine <=> Dihydrolipoylprotein. [Glycine cleavage system H]-N6-octanoyl-L-lysine + [Fe-S] cluster scaffold protein carrying a [4Fe-4S]2+ cluster + 2 S-Adenosyl-L-methionine + 2 Reduced [2Fe-2S] ferredoxin + 8 H+ <=> Dihydrolipoylprotein + [Fe-S] cluster scaffold protein + 2 Hydrogen sulfide + 4 Fe2+ + 2 L-Methionine + 2 5'-Deoxyadenosine + 2 Oxidized [2Fe-2S] ferredoxin (R12424, EC 2.8.1.8). Catalysed by lipoyl synthase: lipA.

Reaction sequence 52
1. L-Ornithine <=> L-Glutamate 5-semialdehyde. L-Ornithine + 2-Oxoglutarate <=> L-Glutamate 5-semialdehyde + L-Glutamate (R00667, EC 2.6.1.13). Catalysed by ornithine--oxo-acid transaminase: MSMEI_1378.
2. L-Glutamate 5-semialdehyde <=> (S)-1-Pyrroline-5-carboxylate. L-Glutamate 5-semialdehyde <=> (S)-1-Pyrroline-5-carboxylate + H2O (R03314). Non-enzymatic.
3. (S)-1-Pyrroline-5-carboxylate <=> L-Proline. L-Proline + NAD+ <=> (S)-1-Pyrroline-5-carboxylate + NADH + H+ (R01248, EC 1.5.1.2). Catalysed by pyrroline-5-carboxylate reductase: proC (MSMEI_0920). Alternatively: L-Proline + NADP+ <=> (S)-1-Pyrroline-5-carboxylate + NADPH + H+ (R01251, EC 1.5.1.2). Catalysed by pyrroline-5-carboxylate reductase: proC.
4. L-Proline <=> (S)-1-Pyrroline-5-carboxylate. L-Proline + Quinone <=> (S)-1-Pyrroline-5-carboxylate + Hydroquinone (R01253, EC 1.5.5.2). Catalysed by proline dehydrogenase: MSMEI_4989.

Reaction sequence 53
1. GMP <=> Guanosine. GMP + H2O <=> Guanosine + Orthophosphate (R01227, EC 3.1.3.5). Catalysed by 5'-nucleotidase: MSMEI_2389; 5'/3'-nucleotidase: MSMEI_6639.
2. Guanosine <=> Guanine. Guanosine + Orthophosphate <=> Guanine + alpha-D-Ribose 1-phosphate (R02147, EC 2.4.2.1). Catalysed by purine-nucleoside phosphorylase: punA; purine-nucleoside/S-methyl-5'-thioadenosine phosphorylase / adenosine deaminase: MSMEI_4123.
3. Guanine <=> Xanthine. Guanine + H2O <=> Xanthine + Ammonia (R01676, EC 3.5.4.3). Catalysed by guanine deaminase: MSMEI_1260.
4. Xanthine <=> Urate. Reaction R02103 (MSMEI_0667, MSMEI_0850, MSMEI_0668, MSMEI_0851, MSMEI_0669, MSMEI_0852), as in step 1 of reaction sequence 26.

Reaction sequence 54
1. 3-Phospho-D-glycerate <=> 3-Phosphonooxypyruvate. 3-Phospho-D-glycerate + NAD+ <=> 3-Phosphonooxypyruvate + NADH + H+ (R01513, EC 1.1.1.95). Catalysed by D-3-phosphoglycerate dehydrogenase / 2-oxoglutarate reductase: serA (MSMEI_2318).
2. 3-Phosphonooxypyruvate <=> O-Phospho-L-serine. O-Phospho-L-serine + 2-Oxoglutarate <=> 3-Phosphonooxypyruvate + L-Glutamate (R04173, EC 2.6.1.52). Catalysed by phosphoserine aminotransferase: serC (MSMEI_5534).
3. O-Phospho-L-serine <=> L-Serine. O-Phospho-L-serine + H2O <=> L-Serine + Orthophosphate (R00582, EC 3.1.3.3). Catalysed by phosphoserine phosphatase: serB2 (MSMEI_1012), serB2 (MSMEI_2263).

Reaction sequence 55
1. Dimethylallyl diphosphate + Isopentenyl diphosphate <=> Geranyl diphosphate. Dimethylallyl diphosphate + Isopentenyl diphosphate <=> Diphosphate + Geranyl diphosphate (R01658, EC 2.5.1.1). Catalysed by geranylgeranyl diphosphate synthase, type I: idsA2 (MSMEI_4140).
2. Geranyl diphosphate + Isopentenyl diphosphate <=> trans,trans-Farnesyl diphosphate. Geranyl diphosphate + Isopentenyl diphosphate <=> Diphosphate + trans,trans-Farnesyl diphosphate (R02003, EC 2.5.1.10). Catalysed by geranylgeranyl diphosphate synthase, type I: idsA2.
3. trans,trans-Farnesyl diphosphate + Isopentenyl diphosphate <=> Geranylgeranyl diphosphate. trans,trans-Farnesyl diphosphate + Isopentenyl diphosphate <=> Diphosphate + Geranylgeranyl diphosphate (R02061, EC 2.5.1.29). Catalysed by geranylgeranyl diphosphate synthase, type I: idsA2.

Reaction sequence 56
1. L-Glutamate <=> L-Glutamyl 5-phosphate. ATP + L-Glutamate <=> ADP + L-Glutamyl 5-phosphate (R00239, EC 2.7.2.11). Catalysed by glutamate 5-kinase: MSMEI_4505.
2. L-Glutamyl 5-phosphate <=> L-Glutamate 5-semialdehyde. L-Glutamate 5-semialdehyde + Orthophosphate + NADP+ <=> L-Glutamyl 5-phosphate + NADPH + H+ (R03313, EC 1.2.1.41). Catalysed by glutamate-5-semialdehyde dehydrogenase: MSMEI_4472.
3. L-Glutamate 5-semialdehyde <=> (S)-1-Pyrroline-5-carboxylate. L-Glutamate 5-semialdehyde <=> (S)-1-Pyrroline-5-carboxylate + H2O (R03314). Non-enzymatic.
4. (S)-1-Pyrroline-5-carboxylate <=> L-Proline. Reaction R01251 (proC), as in step 3 of reaction sequence 52.

Reaction sequence 57
1. Propanoyl-CoA <=> (S)-Methylmalonyl-CoA. ATP + Propanoyl-CoA + HCO3- <=> ADP + Orthophosphate + (S)-Methylmalonyl-CoA (R01859, EC 6.4.1.3). Catalysed by acetyl-CoA/propionyl-CoA/long-chain acyl-CoA carboxylase, biotin carboxylase, biotin carboxyl carrier protein: accA3; acetyl-CoA/propionyl-CoA carboxylase carboxyl transferase subunit: accD6; propionyl-CoA/long-chain acyl-CoA carboxylase carboxyl transferase subunit: accD5; acyl-CoA carboxylase epsilon subunit: MSMEI_1768.
2. (S)-Methylmalonyl-CoA <=> (R)-Methylmalonyl-CoA. (R)-Methylmalonyl-CoA <=> (S)-Methylmalonyl-CoA (R02765, EC 5.1.99.1). Catalysed by methylmalonyl-CoA/ethylmalonyl-CoA epimerase: MSMEI_4794.
3. (R)-Methylmalonyl-CoA <=> Succinyl-CoA (R00833, EC 5.4.99.2). Catalysed by methylmalonyl-CoA mutase: mutA (MSMEI_3077), mutB (MSMEI_3078); methylmalonyl-CoA mutase, N-terminal domain: MSMEI_4756; methylmalonyl-CoA mutase, C-terminal domain: MSMEI_4755.

Reaction sequence 58
1. Nitrate <=> Nitrite. Nitrite + Acceptor + H2O <=> Nitrate + Reduced acceptor (R00798, EC 1.7.99.-). Catalysed by nitrate reductase / nitrite oxidoreductase, alpha subunit: narG (MSMEI_5008); nitrate reductase / nitrite oxidoreductase, beta subunit: narH (MSMEI_5007); nitrate reductase gamma subunit: narX (MSMEI_5005). Alternatively: Nitrate + Hydroquinone <=> Nitrite + Quinone + H2O (R09497, EC 1.7.5.1). Catalysed by nitrate reductase / nitrite oxidoreductase, alpha subunit: narG; nitrate reductase / nitrite oxidoreductase, beta subunit: narH; nitrate reductase gamma subunit: narX.
2. Nitrite <=> Ammonia. Ammonia + 3 NAD+ + 2 H2O <=> Nitrite + 3 NADH + 3 H+ (R00787, EC 1.7.1.15). Catalysed by nitrite reductase (NADH) large subunit: nirB (MSMEI_0416); nitrite reductase (NADH) small subunit: nirD (MSMEI_0417).

Reaction sequence 59
1. Pyruvate + Thiamin diphosphate => 2-(alpha-Hydroxyethyl)thiamine diphosphate. Pyruvate + Thiamin diphosphate <=> 2-(alpha-Hydroxyethyl)thiamine diphosphate + CO2 (R00014, EC 1.2.4.1, 2.2.1.6). Catalysed by pyruvate dehydrogenase E1 component: MSMEI_2410, aceE (MSMEI_4223); acetolactate synthase I/II/III large subunit: MSMEI_1452, ilvB, ilvX, MSMEI_4350; acetolactate synthase I/III small subunit: ilvH.
2. 2-(alpha-Hydroxyethyl)thiamine diphosphate + Enzyme N6-(lipoyl)lysine <=> [Dihydrolipoyllysine-residue acetyltransferase] S-acetyldihydrolipoyllysine + Thiamin diphosphate (R03270, EC 1.2.4.1). Catalysed by pyruvate dehydrogenase E1 component: MSMEI_2410, aceE.
3. [Dihydrolipoyllysine-residue acetyltransferase] S-acetyldihydrolipoyllysine => Acetyl-CoA + Enzyme N6-(dihydrolipoyl)lysine. Acetyl-CoA + Enzyme N6-(dihydrolipoyl)lysine <=> CoA + [Dihydrolipoyllysine-residue acetyltransferase] S-acetyldihydrolipoyllysine (R02569, EC 2.3.1.12). Catalysed by pyruvate dehydrogenase E2 component (dihydrolipoyllysine-residue acetyltransferase): sucB (MSMEI_4182).
Alternative to steps 1-3: Pyruvate <=> Acetyl-CoA. Pyruvate + CoA + NAD+ <=> Acetyl-CoA + CO2 + NADH + H+ (R00209, EC 1.2.1.104). Catalysed by pyruvate dehydrogenase E1 component: MSMEI_2410, aceE; dihydrolipoyl dehydrogenase: lpd; pyruvate dehydrogenase E2 component (dihydrolipoyllysine-residue acetyltransferase): sucB. Alternatively: 2 Reduced ferredoxin + Acetyl-CoA + CO2 + 2 H+ <=> 2 Oxidized ferredoxin + Pyruvate + CoA (R01196, EC 1.2.7.11). Catalysed by 2-oxoglutarate/2-oxoacid ferredoxin oxidoreductase subunit alpha: MSMEI_4528; 2-oxoglutarate/2-oxoacid ferredoxin oxidoreductase subunit beta: MSMEI_4527.
4. Enzyme N6-(dihydrolipoyl)lysine <=> Enzyme N6-(lipoyl)lysine. Reaction R07618 (lpd), as in step 6 of reaction sequence 3.

Reaction sequence 60
1. Phosphatidate <=> CDP-diacylglycerol. CTP + Phosphatidate <=> Diphosphate + CDP-diacylglycerol (R01799, EC 2.7.7.41). Catalysed by phosphatidate cytidylyltransferase: cdsA (MSMEI_2482).
2. CDP-diacylglycerol <=> Phosphatidylserine. CDP-diacylglycerol + L-Serine <=> CMP + Phosphatidylserine (R01800, EC 2.7.8.8). Catalysed by CDP-diacylglycerol---serine O-phosphatidyltransferase: pssA (MSMEI_0840).
3. Phosphatidylserine <=> Phosphatidylethanolamine. Phosphatidylserine <=> Phosphatidylethanolamine + CO2 (R02055, EC 4.1.1.65). Catalysed by phosphatidylserine decarboxylase: psd (MSMEI_0841).

Reaction sequence 61
1. D-Fructose 6-phosphate <=> D-Mannose 6-phosphate. D-Mannose 6-phosphate <=> D-Fructose 6-phosphate (R00772, EC 5.3.1.8). Catalysed by mannose-6-phosphate isomerase: MSMEI_1332, manA (MSMEI_1794).
2. D-Mannose 6-phosphate <=> D-Mannose 1-phosphate (R01818, EC 5.4.2.8). Catalysed by phosphomannomutase: pmmB (MSMEI_1655), pmmA (MSMEI_1792).
3. D-Mannose 1-phosphate <=> GDP-mannose. GTP + D-Mannose 1-phosphate <=> Diphosphate + GDP-mannose (R00885, EC 2.7.7.13). Catalysed by mannose-1-phosphate guanylyltransferase: mpg1 (MSMEI_1784).

Reaction sequence 62
1. L-Serine + L-Homocysteine <=> L-Cystathionine. L-Serine + L-Homocysteine <=> L-Cystathionine + H2O (R01290, EC 4.2.1.22). Catalysed by cystathionine beta-synthase: cbs (MSMEI_5131).
2. L-Cystathionine <=> L-Cysteine. L-Cystathionine + H2O <=> L-Cysteine + Ammonia + 2-Oxobutanoate (R01001, EC 4.4.1.1). Catalysed by cystathionine gamma-lyase: MSMEI_2334.

Reaction sequence 63
1. Acetyl-CoA <=> Acetyl phosphate. Acetyl-CoA + Orthophosphate <=> CoA + Acetyl phosphate (R00230, EC 2.3.1.8). Catalysed by phosphate acetyltransferase: pta (MSMEI_0767).
2. Acetyl phosphate <=> Acetate. ATP + Acetate <=> ADP + Acetyl phosphate (R00315, EC 2.7.2.1). Catalysed by acetate kinase: ackA (MSMEI_0768).

Reaction sequence 64 (genes listed for only part of it)
1. Acetyl-CoA <=> Malonyl-CoA. Reaction R00742 (MSMEI_1876, accA3, accD6), as in step 1 of reaction sequence 39.
2. Malonyl-CoA + Acyl-carrier protein <=> Malonyl-[acyl-carrier protein]. Reaction R01626 (MSMEI_1323, fabD, MSMEI_4637), as in step 2 of reaction sequence 39.
3. Long-chain acyl-CoA + Malonyl-[acyl-carrier protein] => Long-chain 3-oxoacyl-[acyl-carrier protein]. Reaction R13257. No gene is listed for this step.
4. From the product of step 2: Long-chain acyl-[acyl-carrier protein] + Malonyl-[acyl-carrier protein] => Long-chain 3-oxoacyl-[acyl-carrier protein]. Long-chain acyl-[acyl-carrier protein] + Malonyl-[acyl-carrier protein] <=> Long-chain 3-oxoacyl-[acyl-carrier protein] + CO2 + Acyl-carrier protein (R13258, EC 2.3.1.293). Catalysed by meromycolic acid 3-oxoacyl-[acyl-carrier protein] synthase I: kasA (MSMEI_4227).
5. Long-chain 3-oxoacyl-[acyl-carrier protein] => Long-chain (3R)-3-hydroxyacyl-[acyl-carrier protein]. Long-chain (3R)-3-hydroxyacyl-[acyl-carrier protein] + NADP+ <=> Long-chain 3-oxoacyl-[acyl-carrier protein] + NADPH + H+ (R13259, EC 1.1.1.-). Catalysed by meromycolic acid 3-oxoacyl-[acyl-carrier protein] reductase: fabG (MSMEI_3069).
6. Long-chain (3R)-3-hydroxyacyl-[acyl-carrier protein] => Long-chain trans-2-enoyl-[acyl-carrier protein]. Long-chain (3R)-3-hydroxyacyl-[acyl-carrier protein] <=> Long-chain trans-2-enoyl-[acyl-carrier protein] + H2O (R13260, EC 4.2.1.-). Catalysed by meromycolic acid (3R)-3-hydroxyacyl-[acyl-carrier protein] dehydratase HadA: MSMEI_1302; meromycolic acid (3R)-3-hydroxyacyl-[acyl-carrier protein] dehydratase HadB: MSMEI_1303; meromycolic acid (3R)-3-hydroxyacyl-[acyl-carrier protein] dehydratase HadAB: MSMEI_6572.
7. Long-chain trans-2-enoyl-[acyl-carrier protein] => Long-chain acyl-[acyl-carrier protein]. Long-chain acyl-[acyl-carrier protein] + NAD+ <=> Long-chain trans-2-enoyl-[acyl-carrier protein] + NADH + H+ (R13261, EC 1.3.1.118). Catalysed by meromycolic acid enoyl-[acyl-carrier protein] reductase: MSMEI_3070.
8. From the product of step 2: Very-long-chain acyl-[acyl-carrier protein] + Malonyl-[acyl-carrier protein] => Very-long-chain 3-oxoacyl-[acyl-carrier protein]. Very-long-chain acyl-[acyl-carrier protein] + Malonyl-[acyl-carrier protein] <=> Very-long-chain 3-oxoacyl-[acyl-carrier protein] + CO2 + Acyl-carrier protein (R13262, EC 2.3.1.293). Catalysed by meromycolic acid 3-oxoacyl-[acyl-carrier protein] synthase I: kasA.
9. Very-long-chain 3-oxoacyl-[acyl-carrier protein] => Very-long-chain (3R)-3-hydroxyacyl-[acyl-carrier protein]. Very-long-chain (3R)-3-hydroxyacyl-[acyl-carrier protein] + NADP+ <=> Very-long-chain 3-oxoacyl-[acyl-carrier protein] + NADPH + H+ (R13263, EC 1.1.1.-). Catalysed by meromycolic acid 3-oxoacyl-[acyl-carrier protein] reductase: fabG.
10. Very-long-chain (3R)-3-hydroxyacyl-[acyl-carrier protein] => Very-long-chain trans-2-enoyl-[acyl-carrier protein]. Very-long-chain (3R)-3-hydroxyacyl-[acyl-carrier protein] <=> Very-long-chain trans-2-enoyl-[acyl-carrier protein] + H2O (R13264, EC 4.2.1.-). Catalysed by meromycolic acid (3R)-3-hydroxyacyl-[acyl-carrier protein] dehydratase HadA: MSMEI_1302; meromycolic acid (3R)-3-hydroxyacyl-[acyl-carrier protein] dehydratase HadB: MSMEI_1303; meromycolic acid (3R)-3-hydroxyacyl-[acyl-carrier protein] dehydratase HadAB: MSMEI_6572.
11. Very-long-chain trans-2-enoyl-[acyl-carrier protein] => Very-long-chain acyl-[acyl-carrier protein]. Very-long-chain acyl-[acyl-carrier protein] + NAD+ <=> Very-long-chain trans-2-enoyl-[acyl-carrier protein] + NADH + H+ (R13265, EC 1.3.1.118). Catalysed by meromycolic acid enoyl-[acyl-carrier protein] reductase: MSMEI_3070.
12. From the product of step 2: Ultra-long-chain mono-unsaturated acyl-[acyl-carrier protein] + Malonyl-[acyl-carrier protein] <=> Ultra-long-chain mono-unsaturated 3-oxo-fatty acyl-[acyl-carrier protein]. Ultra-long-chain mono-unsaturated acyl-[acyl-carrier protein] + Malonyl-[acyl-carrier protein] <=> Ultra-long-chain mono-unsaturated 3-oxo-fatty acyl-[acyl-carrier protein] + CO2 + Acyl-carrier protein (R13266, EC 2.3.1.293). Catalysed by meromycolic acid 3-oxoacyl-[acyl-carrier protein] synthase I: kasA.
13. Ultra-long-chain mono-unsaturated 3-oxo-fatty acyl-[acyl-carrier protein] <=> Ultra-long-chain mono-unsaturated (3R)-3-hydroxyacyl-[acyl-carrier protein]. Ultra-long-chain mono-unsaturated (3R)-3-hydroxyacyl-[acyl-carrier protein] + NADP+ <=> Ultra-long-chain mono-unsaturated 3-oxo-fatty acyl-[acyl-carrier protein] + NADPH + H+ (R13267, EC 1.1.1.-). Catalysed by meromycolic acid 3-oxoacyl-[acyl-carrier protein] reductase: fabG.
14. Ultra-long-chain mono-unsaturated (3R)-3-hydroxyacyl-[acyl-carrier protein] <=> Ultra-long-chain mono-unsaturated trans-2-enoyl-[acyl-carrier protein]. Ultra-long-chain mono-unsaturated (3R)-3-hydroxyacyl-[acyl-carrier protein] <=> Ultra-long-chain mono-unsaturated trans-2-enoyl-[acyl-carrier protein] + H2O (R13268, EC 4.2.1.-). Catalysed by meromycolic acid (3R)-3-hydroxyacyl-[acyl-carrier protein] dehydratase HadA: MSMEI_1302; meromycolic acid (3R)-3-hydroxyacyl-[acyl-carrier protein] dehydratase HadB: MSMEI_1303; meromycolic acid (3R)-3-hydroxyacyl-[acyl-carrier protein] dehydratase HadAB: MSMEI_6572.
15. Ultra-long-chain mono-unsaturated trans-2-enoyl-[acyl-carrier protein] <=> Ultra-long-chain mono-unsaturated acyl-[acyl-carrier protein]. Ultra-long-chain mono-unsaturated acyl-[acyl-carrier protein] + NAD+ <=> Ultra-long-chain mono-unsaturated trans-2-enoyl-[acyl-carrier protein] + NADH + H+ (R13269, EC 1.3.1.118). Catalysed by meromycolic acid enoyl-[acyl-carrier protein] reductase: MSMEI_3070.
16. From the product of step 2: Ultra-long-chain di-unsaturated acyl-[acyl-carrier protein] + Malonyl-[acyl-carrier protein] <=> Ultra-long-chain di-unsaturated 3-oxo-fatty acyl-[acyl-carrier protein]. Ultra-long-chain di-unsaturated acyl-[acyl-carrier protein] + Malonyl-[acyl-carrier protein] <=> Ultra-long-chain di-unsaturated 3-oxo-fatty acyl-[acyl-carrier protein] + CO2 + Acyl-carrier protein (R13270, EC 2.3.1.294). Catalysed by meromycolic acid 3-oxoacyl-[acyl-carrier protein] synthase II: kasB (MSMEI_1170), kasB (MSMEI_4228).
17. Ultra-long-chain di-unsaturated 3-oxo-fatty acyl-[acyl-carrier protein] <=> Ultra-long-chain di-unsaturated (3R)-3-hydroxyacyl-[acyl-carrier protein]. Ultra-long-chain di-unsaturated (3R)-3-hydroxyacyl-[acyl-carrier protein] + NADP+ <=> Ultra-long-chain di-unsaturated 3-oxo-fatty acyl-[acyl-carrier protein] + NADPH + H+ (R13271, EC 1.1.1.-). Catalysed by meromycolic acid 3-oxoacyl-[acyl-carrier protein] reductase: fabG.
18. Ultra-long-chain di-unsaturated (3R)-3-hydroxyacyl-[acyl-carrier protein] <=> Ultra-long-chain di-unsaturated trans-2-enoyl-[acyl-carrier protein]. Ultra-long-chain di-unsaturated (3R)-3-hydroxyacyl-[acyl-carrier protein] <=> Ultra-long-chain di-unsaturated trans-2-enoyl-[acyl-carrier protein] + H2O (R13272, EC 4.2.1.-). Catalysed by meromycolic acid (3R)-3-hydroxyacyl-[acyl-carrier protein] dehydratase HadB: MSMEI_1303; meromycolic acid (3R)-3-hydroxyacyl-[acyl-carrier protein] dehydratase HadC: MSMEI_1304; meromycolic acid (3R)-3-hydroxyacyl-[acyl-carrier protein] dehydratase HadD: MSMEI_0924.
19. Ultra-long-chain di-unsaturated trans-2-enoyl-[acyl-carrier protein] <=> Ultra-long-chain di-unsaturated acyl-[acyl-carrier protein]. Ultra-long-chain di-unsaturated acyl-[acyl-carrier protein] + NAD+ <=> Ultra-long-chain di-unsaturated trans-2-enoyl-[acyl-carrier protein] + NADH + H+ (R13273, EC 1.3.1.118). Catalysed by meromycolic acid enoyl-[acyl-carrier protein] reductase: MSMEI_3070.

Reaction sequence 65 (genes listed for only part of it)
1. Acetyl-CoA <=> Pyruvate. Reaction R01196 (MSMEI_4528, MSMEI_4527), as in the alternative to steps 1-3 of reaction sequence 59.
2. Pyruvate <=> Phosphoenolpyruvate. ATP + Pyruvate + H2O <=> AMP + Phosphoenolpyruvate + Orthophosphate (R00199, EC 2.7.9.2). Catalysed by pyruvate, water dikinase: MSMEI_3843.
3. Phosphoenolpyruvate <=> Oxaloacetate. Orthophosphate + Oxaloacetate <=> H2O + Phosphoenolpyruvate + CO2 (R00345, EC 4.1.1.31). Catalysed by phosphoenolpyruvate carboxylase: MSMEI_3019.
Alternative to steps 2-3: Pyruvate <=> Oxaloacetate. ATP + Pyruvate + HCO3- <=> ADP + Orthophosphate + Oxaloacetate (R00344, EC 6.4.1.1). Catalysed by pyruvate carboxylase: pca (MSMEI_2351), pca (MSMEI_6469).
4. Oxaloacetate <=> (S)-Malate. Reaction R00342. No gene is listed for this step.
5. (S)-Malate <=> Fumarate. Reaction R01082 (MSMEI_2910, fumC), as in step 9 of reaction sequence 3.
6. Fumarate <=> Succinate. Reaction R02164 (MSMEI_0408, sdhA, MSMEI_1653, MSMEI_0407, sdhB, sdhC, sdhD), as in step 8 of reaction sequence 3.
7. Succinate <=> Succinyl-CoA. Reaction R00405 (sucD, sucC), as in step 7 of reaction sequence 3.
8. Succinyl-CoA <=> 2-Oxoglutarate. Reaction R01197 (MSMEI_4528, MSMEI_4527), as in the alternative to steps 4-5 of reaction sequence 3.
9. 2-Oxoglutarate <=> Isocitrate. Reaction R00267 (icd2), as in step 3 of reaction sequence 3.
10. Isocitrate <=> cis-Aconitate. Reaction R01900 (MSMEI_1081, acn), as in step 2 of reaction sequence 3.
11. cis-Aconitate <=> Citrate. Reaction R01325 (MSMEI_1081, acn), as in step 2 of reaction sequence 3.
12. Citrate <=> (3S)-Citryl-CoA. Reaction R01322. No gene is listed for this step.
13. (3S)-Citryl-CoA <=> Oxaloacetate + Acetyl-CoA. Reaction R00354. No gene is listed for this step.

Reaction sequence 66
1. Uroporphyrinogen III <=> Precorrin 2. Reaction R03194 (cysG, MSMEI_0929), as in step 6 of reaction sequence 17.

The pathway described above: Metabolic pathways - Mycolicibacterium smegmatis MC2 155
KEGG pathway msg01100
